One subsystem of lane821s003041_shovill (franciscozorrilla/soil_auxo), a genome-scale metabolic model of an organism or community that the file does not name: 86 reactions and 90 genes.
The model file names no subsystems; reactions are grouped by the subsystem or pathway that their identifiers have in BiGG, VMH, KEGG or MetaCyc, so a group may be only a fragment of its pathway.

- Chorismate + L-Glutamine => 4-amino-4-deoxychorismate + L-Glutamate in the cytosol. 4-amino-4-deoxychorismate synthase (EC 2.6.1.85), encoded by contig00028_49 or (contig00028_48 and contig00028_49). Rhea 11672, 11673; KEGG R01716; MetaNetX MNXR95440.
- 4-amino-4-deoxychorismate => 4-Aminobenzoate + H+ + Pyruvate in the cytosol. 4-aminobenzoate synthase (EC 4.1.3.38), encoded by contig00006_11 or contig00028_50. Rhea 16201, 16202; KEGG R05553; MetaNetX MNXR95436.
- 4-Aminobenzoate + 6-hydroxymethyl-dihydropterin pyrophosphate => Dihydropteroate + Diphosphate in the cytosol. Dihydropteroate synthase (EC 2.5.1.15), encoded by contig00028_51. Rhea 19949, 19950; KEGG R03067; MetaNetX MNXR140085.
- ATP + Dihydropteroate + L-Glutamate => ADP + 7,8-Dihydrofolate + H+ + Phosphate in the cytosol. Dihydrofolate synthase (EC 6.3.2.12, 6.3.2.17), encoded by contig00002_292. Rhea 23584, 23585; KEGG R02237; MetaNetX MNXR140043.
- 7,8-Dihydrofolate + H+ + NADPH <=> NADP+ + 5,6,7,8-Tetrahydrofolate in the cytosol. Dihydrofolate reductase (EC 1.5.1.3), encoded by contig00003_304 or contig00003_91 or contig00007_20. Rhea 15009, 15010; KEGG R00939; MetaNetX MNXR97401.
- Glyceraldehyde 3-phosphate + H+ + Pyruvate => CO2 + 1-deoxy-D-xylulose 5-phosphate in the cytosol. 1-deoxy-D-xylulose 5-phosphate synthase (EC 2.2.1.7), encoded by contig00004_206. Rhea 12605, 12606; KEGG R05636; MetaNetX MNXR97831.
- 1-deoxy-D-xylulose 5-phosphate + H+ + NADPH => 2-C-methyl-D-erythritol 4-phosphate + NADP+ in the cytosol. 1-deoxy-D-xylulose reductoisomerase (EC 1.1.1.267), encoded by contig00001_349. Rhea 13717, 13718; KEGG R05688; MetaNetX MNXR97830.
- 2-C-methyl-D-erythritol 4-phosphate + CTP + H+ => 4-(cytidine 5'-diphospho)-2-C-methyl-D-erythritol + Diphosphate in the cytosol. 2-C-methyl-D-erythritol 4-phosphate cytidylyltransferase (EC 2.7.7.60), encoded by contig00023_27. Rhea 13429, 13430; KEGG R05633; MetaNetX MNXR96807.
- 4-(cytidine 5'-diphospho)-2-C-methyl-D-erythritol + ATP => 2-phospho-4-(cytidine 5'-diphospho)-2-C-methyl-D-erythritol + ADP + H+ in the cytosol. 4-(cytidine 5'-diphospho)-2-C-methyl-D-erythritol kinase (EC 2.7.1.148), encoded by contig00028_19. Rhea 18437, 18438; KEGG R05634; MetaNetX MNXR96558.
- 2-phospho-4-(cytidine 5'-diphospho)-2-C-methyl-D-erythritol => 2-C-methyl-D-erythritol 2,4-cyclodiphosphate + CMP in the cytosol. 2-C-methyl-D-erythritol 2,4-cyclodiphosphate synthase (EC 4.6.1.12), encoded by contig00023_28. Rhea 23864, 23865; KEGG R05637; MetaNetX MNXR101424.
- 2-C-methyl-D-erythritol 2,4-cyclodiphosphate + NADH => 1-hydroxy-2-methyl-2-(E)-butenyl 4-diphosphate + H2O + NAD+ in the cytosol. 2C-methyl-D-erythritol 2,4 cyclodiphosphate dehydratase, encoded by contig00006_159. MetaNetX MNXR101448.
- 1-hydroxy-2-methyl-2-(E)-butenyl 4-diphosphate + H+ + NADH => Dimethylallyl diphosphate + H2O + NAD+ in the cytosol. 1-hydroxy-2-methyl-2-(E)-butenyl 4-diphosphate reductase (dmpp) (EC 1.17.1.2), encoded by contig00006_121 or contig00018_88. MetaNetX MNXR97524.
- Dimethylallyl diphosphate + Isopentenyl diphosphate => Geranyl diphosphate + Diphosphate in the cytosol. Dimethylallyltranstransferase (EC 2.5.1.1), encoded by contig00004_207 or contig00005_181. Rhea 22408, 22409; KEGG R01658; MetaNetX MNXR97512.
- Geranyl diphosphate + Isopentenyl diphosphate => Farnesyl diphosphate + Diphosphate in the cytosol. Geranyltranstransferase (EC 2.5.1.10), encoded by contig00004_207 or contig00005_181. Rhea 19361, 19362; KEGG R02003; MetaNetX MNXR99634.
- Farnesyl diphosphate + 5 Isopentenyl diphosphate => All-trans-Octaprenyl diphosphate + 5 Diphosphate in the cytosol. Octaprenyl pyrophosphate synthase (EC 2.5.1.90), no gene assigned. Rhea 27798, 27799; KEGG R09248; MetaNetX MNXR102153.
- 1,4-Dihydroxy-2-naphthoate + All-trans-Octaprenyl diphosphate => 2-Demethylmenaquinone 8 + CO2 + H+ + Diphosphate in the cytosol. 1,4-dihydroxy-2-naphthoate octaprenyltransferase, no gene assigned. MetaNetX MNXR97406.
- 2-Demethylmenaquinone 8 + S-Adenosyl-L-methionine => S-Adenosyl-L-homocysteine + H+ + Menaquinone 8 in the cytosol. S-adenosylmethione:2-demethylmenaquinone methyltransferase, encoded by contig00038_10. MetaNetX MNXR95823.
- Farnesyl diphosphate + 8 Isopentenyl diphosphate + H+ => 8 Diphosphate + Undecaprenyl diphosphate in the cytosol. Undecaprenyl diphosphate synthase (EC 2.5.1.31), no gene assigned. MetaNetX MNXR105043.
- 1-hydroxy-2-methyl-2-(E)-butenyl 4-diphosphate + H+ + NADH => H2O + Isopentenyl diphosphate + NAD+ in the cytosol. 1-hydroxy-2-methyl-2-(E)-butenyl 4-diphosphate reductase (ipdp) (EC 1.17.1.2), encoded by contig00006_121 or contig00018_88. MetaNetX MNXR100874.
- ATP + L-Cysteine + 1-deoxy-D-xylulose 5-phosphate + L-Tyrosine => 4-Hydroxy-benzyl alcohol + 4-Methyl-5-(2-phosphoethyl)-thiazole + L-Alanine + AMP + CO2 + H2O + H+ + Diphosphate in the cytosol. Thiazole phosphate synthesis, encoded by contig00002_367 or (contig00002_250 and contig00002_91) or (contig00002_367 and contig00002_91). MetaNetX MNXR104858.
- 2-Methyl-4-amino-5-hydroxymethylpyrimidine diphosphate + 4-Methyl-5-(2-phosphoethyl)-thiazole + H+ => Diphosphate + Thiamin monophosphate in the cytosol. Thiamine-phosphate diphosphorylase (EC 2.5.1.3), encoded by contig00002_93 or contig00002_94. Rhea 22328, 22329; KEGG R03223; MetaNetX MNXR104908.
- ATP + Thiamin monophosphate => ADP + Thiamine diphosphate in the cytosol. Thiamine-phosphate kinase (EC 2.7.4.16), encoded by contig00002_91. Rhea 15913, 15914; KEGG R00617; MetaNetX MNXR104907.
- ATP + L-Glutamate + TRNA (Glu) => AMP + L-Glutamyl-tRNA(Glu) + Diphosphate in the cytosol. Glutamyl-tRNA synthetase (EC 6.1.1.17, 6.1.1.24), encoded by contig00023_29. KEGG R05578; MetaNetX MNXR100295.
- L-Glutamyl-tRNA(Glu) + H+ + NADPH => L-Glutamate 1-semialdehyde + NADP+ + TRNA (Glu) in the cytosol. Glutamyl-tRNA reductase (EC 1.2.1.70), encoded by contig00002_282. KEGG R04109; MetaNetX MNXR100294.
- L-Glutamate 1-semialdehyde <=> 5-Amino-4-oxopentanoate in the cytosol. Glutamate-1-semialdehyde aminotransferase (EC 5.4.3.8), encoded by contig00002_287 or contig00011_6. Rhea 14265, 14266; KEGG R02272; MetaNetX MNXR99850.
- 2 5-Amino-4-oxopentanoate => 2 H2O + H+ + Porphobilinogen in the cytosol. Porphobilinogen synthase (EC 4.2.1.24), encoded by contig00002_286. Rhea 24064, 24065; KEGG R00036; MetaNetX MNXR103095.
- H2O + 4 Porphobilinogen => Hydroxymethylbilane + 4 Ammonium in the cytosol. Hydroxymethylbilane synthase (EC 2.5.1.61, 4.3.1.8), encoded by contig00002_284. Rhea 13185, 13186; KEGG R00084; MetaNetX MNXR100658.
- Hydroxymethylbilane => H2O + Uroporphyrinogen III in the cytosol. Uroporphyrinogen-III synthase (EC 4.2.1.75), encoded by contig00002_285 or contig00004_131. Rhea 18965, 18966; KEGG R03165; MetaNetX MNXR105139.
- 4 H+ + Uroporphyrinogen III => 4 CO2 + Coproporphyrinogen III in the cytosol. Uroporphyrinogen decarboxylase (uroporphyrinogen III) (EC 4.1.1.37), encoded by contig00010_86. Rhea 19865, 19866; KEGG R03197; MetaNetX MNXR105140.
- Coproporphyrinogen III + 2 H+ + O2 => 2 CO2 + 2 H2O + Protoporphyrinogen IX in the cytosol. Coproporphyrinogen oxidase (O2 required) (EC 1.3.3.3), encoded by contig00006_64 or contig00010_125. Rhea 18257, 18258; KEGG R03220; MetaNetX MNXR96880.
- 1.5 O2 + Protoporphyrinogen IX => 3 H2O + Protoporphyrin in the cytosol. Protoporphyrinogen oxidase (aerobic) (EC 1.3.3.4), encoded by contig00010_84 or contig00013_47. MetaNetX MNXR103128.
- Adenosyl cobinamide + ATP => Adenosyl cobinamide phosphate + ADP + H+ in the cytosol. Adenosyl cobinamide kinase (EC 2.7.1.156), encoded by contig00003_28 or contig00003_31. KEGG R05221; MetaNetX MNXR95465.
- L-Aspartate + H+ => Beta-Alanine + CO2 in the cytosol. Aspartate 1-decarboxylase (EC 4.1.1.11, 4.1.1.15), encoded by contig00018_27. Rhea 19497, 19498; KEGG R00489; MetaNetX MNXR96077.
- Beta-Alanine + ATP + (R)-Pantoate => AMP + H+ + (R)-Pantothenate + Diphosphate in the cytosol. Pantothenate synthase (EC 6.3.2.1), encoded by contig00018_28. Rhea 10912, 10913; KEGG R02473; MetaNetX MNXR102345.
- ATP + (R)-Pantothenate => D-4'-Phosphopantothenate + ADP + H+ in the cytosol. Pantothenate kinase (EC 2.7.1.33), encoded by contig00019_99 or contig00028_44. Rhea 16373, 16374; KEGG R03018; MetaNetX MNXR103050.
- D-4'-Phosphopantothenate + CTP + L-Cysteine => N-((R)-4-Phosphopantothenoyl)-L-cysteine + CMP + H+ + Diphosphate in the cytosol. Phosphopantothenate-cysteine ligase (EC 6.3.2.5), encoded by contig00037_14. Rhea 19397, 19398; KEGG R04231; MetaNetX MNXR103119.
- N-((R)-4-Phosphopantothenoyl)-L-cysteine + H+ => CO2 + Pantetheine 4'-phosphate in the cytosol. Phosphopantothenoylcysteine decarboxylase (EC 4.1.1.36), encoded by contig00001_443 or contig00037_14. Rhea 16793, 16794; KEGG R03269; MetaNetX MNXR103098.
- ATP + H+ + Pantetheine 4'-phosphate => Dephospho-CoA + Diphosphate in the cytosol. Pantetheine-phosphate adenylyltransferase (EC 2.7.7.3), encoded by contig00017_3. Rhea 19801, 19802; KEGG R03035; MetaNetX MNXR95892.
- ATP + Dephospho-CoA => ADP + CoA + H+ in the cytosol. Dephospho-CoA kinase (EC 2.7.1.24), encoded by contig00002_134. Rhea 18245, 18246; KEGG R00130; MetaNetX MNXR97762.
- L-Aspartate + O2 => Hydrogen peroxide + H+ + Iminoaspartate in the cytosol. L-aspartate oxidase (EC 1.4.3.16), encoded by contig00041_2. Rhea 25876, 25877; KEGG R00481; MetaNetX MNXR96094.
- Dihydroxyacetone phosphate + Iminoaspartate => 2 H2O + Phosphate + Quinolinate in the cytosol. Quinolinate synthase (EC 2.5.1.72), encoded by contig00041_4. Rhea 25888, 25889; KEGG R04292; MetaNetX MNXR103400.
- 2 H+ + 5-Phospho-alpha-D-ribose 1-diphosphate + Quinolinate => CO2 + Nicotinate D-ribonucleotide + Diphosphate in the cytosol. Nicotinate-nucleotide diphosphorylase (carboxylating) (EC 2.4.2.19), encoded by contig00041_3. Rhea 12733, 12734; KEGG R03348; MetaNetX MNXR101980.
- Dethiobiotin + 2 Sulfur <=> Biotin + Hydrogen sulfide in the cytosol. Biotin synthase (EC 2.8.1.6), encoded by contig00006_76. MetaNetX MNXR138148.
- D-Ribulose 5-phosphate => 3,4-dihydroxy-2-butanone 4-phosphate + Formate in the cytosol. 3,4-Dihydroxy-2-butanone-4-phosphate synthase (EC 4.1.99.12), encoded by contig00001_184 or contig00035_13. KEGG R07281; MetaNetX MNXR97178.
- 4-(1-D-Ribitylamino)-5-aminouracil + 3,4-dihydroxy-2-butanone 4-phosphate => 6,7-Dimethyl-8-(1-D-ribityl)lumazine + 2 H2O + Phosphate in the cytosol. Riboflavin synthase (EC 2.5.1.78, 2.5.1.9), encoded by contig00035_12 and contig00035_14. KEGG R04457; MetaNetX MNXR97501.
- 2 6,7-Dimethyl-8-(1-D-ribityl)lumazine => 4-(1-D-Ribitylamino)-5-aminouracil + Riboflavin C17H20N4O6 in the cytosol. Riboflavin synthase (EC 2.5.1.9), encoded by contig00035_12 and contig00035_14. Rhea 20772, 20773; KEGG R00066; MetaNetX MNXR103430.
- ATP + Riboflavin C17H20N4O6 => ADP + FMN C17H19N4O9P + H+ in the cytosol. Riboflavin kinase (EC 2.7.1.26), encoded by contig00001_337. Rhea 14357, 14358; KEGG R00549; MetaNetX MNXR103429.
- ATP + FMN C17H19N4O9P + H+ => FAD + Diphosphate in the cytosol. FMN adenylyltransferase (EC 2.7.7.2), encoded by contig00001_337. Rhea 17237, 17238; KEGG R00161; MetaNetX MNXR95501.
- FMN C17H19N4O9P + H+ + NADH => Reduced FMN + NAD+ in the cytosol. FMN reductase (EC 1.5.1.-, 1.5.1.36, 1.5.1.39, 1.5.1.41, 1.5.1.42), encoded by contig00006_110 or contig00022_72. Rhea 21620, 21621; KEGG R05705; MetaNetX MNXR99607.
- FMN C17H19N4O9P + H+ + NADPH => Reduced FMN + NADP+ in the cytosol. FMN reductase (EC 1.5.1.-, 1.5.1.38, 1.5.1.39), encoded by contig00006_110 or contig00019_89 or contig00022_72. Rhea 21624, 21625; KEGG R05706; MetaNetX MNXR99597.
- Oxidized glutathione + H+ + NADPH <=> 2 Reduced glutathione + NADP+ in the cytosol. Glutathione oxidoreductase (EC 1.8.1.7), no gene assigned. Rhea 11740, 11741; KEGG R00115; MetaNetX MNXR100098.
- GTP + H2O => 2-Amino-4-hydroxy-6-(erythro-1,2,3-trihydroxypropyl)dihydropteridine triphosphate + Formate + H+ in the cytosol. GTP cyclohydrolase I (EC 3.5.4.16), encoded by contig00018_81. Rhea 17473, 17474; KEGG R00424; MetaNetX MNXR100453.
- 2-Amino-4-hydroxy-6-(erythro-1,2,3-trihydroxypropyl)dihydropteridine triphosphate + H2O => Dihydroneopterin monophosphate + H+ + Diphosphate in the cytosol. Dihydroneopterin triphosphate pyrophosphatase (EC 3.6.1.67), encoded by contig00001_160 or contig00002_168 or contig00002_259 or contig00024_3. Rhea 25302, 25303; KEGG R04638; MetaNetX MNXR97680.
- Dihydroneopterin monophosphate + H2O => Dihydroneopterin + Phosphate in the cytosol. Dihydroneopterin monophosphate dephosphorylase (EC 3.6.1.-), encoded by contig00012_67 or contig00024_3. Rhea 25306, 25307; KEGG R04621; MetaNetX MNXR126238.
- Dihydroneopterin <=> 6-hydroxymethyl dihydropterin + Glycolaldehyde in the cytosol. Dihydroneopterin aldolase reversible (EC 4.1.2.25), no gene assigned. Rhea 10540, 10541; KEGG R03504; MetaNetX MNXR125603.
- GTP + 3 H2O => 2,5-Diamino-6-(ribosylamino)-4-(3H)-pyrimidinone 5'-phosphate + Formate + 2 H+ + Diphosphate in the cytosol. GTP cyclohydrolase II (25drapp) (EC 3.5.4.25), encoded by contig00001_184. Rhea 23704, 23705; KEGG R00425; MetaNetX MNXR100455.
- 2,5-Diamino-6-(ribosylamino)-4-(3H)-pyrimidinone 5'-phosphate + H2O + H+ => 5-Amino-6-(5'-phosphoribosylamino)uracil + Ammonium in the cytosol. Diaminohydroxyphosphoribosylaminopryrimidine deaminase (25drapp) (EC 3.5.4.26), encoded by contig00001_183. Rhea 21868, 21869; KEGG R03459; MetaNetX MNXR97435.
- 5-Amino-6-(5'-phosphoribosylamino)uracil + H+ + NADPH => 5-Amino-6-(5'-phosphoribitylamino)uracil + NADP+ in the cytosol. 5-amino-6-(5-phosphoribosylamino)uracil reductase (EC 1.1.1.193), encoded by contig00001_183. Rhea 17845, 17846; KEGG R03458; MetaNetX MNXR95898.
- 5-Amino-6-(5'-phosphoribitylamino)uracil + H2O => 4-(1-D-Ribitylamino)-5-aminouracil + Phosphate in the cytosol. Pyrimidine phosphatase (EC 3.1.3.-, 3.1.3.104), no gene assigned. Rhea 25197, 25198; KEGG R07280; MetaNetX MNXR96145.
- ATP + GTP => AMP + Guanosine 3'-diphosphate 5'-triphosphate + H+ in the cytosol. GTP diphosphokinase (EC 2.7.6.5), encoded by contig00002_339. Rhea 22088, 22089; KEGG R00429; MetaNetX MNXR100457.
- Guanosine 3'-diphosphate 5'-triphosphate + H2O => GTP + Diphosphate in the cytosol. Guanosine 3'-diphosphate 5'-triphosphate 3'-diphosphatase (EC 3.1.7.2), no gene assigned. Rhea 33055, 33056; MetaNetX MNXR100094.
- 4-Methyl-5-(2-hydroxyethyl)-thiazole + ATP => 4-Methyl-5-(2-phosphoethyl)-thiazole + ADP + H+ in the cytosol. Hydroxyethylthiazole kinase (EC 2.7.1.50), encoded by contig00002_95. Rhea 24212, 24213; KEGG R04448; MetaNetX MNXR100611.
- 4-Amino-5-hydroxymethyl-2-methylpyrimidine + ATP => 4-Amino-2-methyl-5-phosphomethylpyrimidine + ADP + H+ in the cytosol. Hydroxymethylpyrimidine kinase (ATP) (EC 2.7.1.49), encoded by contig00002_94 or contig00008_66. MetaNetX MNXR143164.
- 4-Amino-2-methyl-5-phosphomethylpyrimidine + ATP => 2-Methyl-4-amino-5-hydroxymethylpyrimidine diphosphate + ADP in the cytosol. Phosphomethylpyrimidine kinase (EC 2.7.4.7), encoded by contig00002_94 or contig00008_66. MetaNetX MNXR143305.
- Chorismate <=> Isochorismate in the cytosol. Isochorismate synthase (EC 5.4.4.2), encoded by contig00002_13. Rhea 18985, 18986; KEGG R01717; MetaNetX MNXR100784.
- H2O + Isochorismate => 2,3-Dihydro-2,3-dihydroxybenzoate + Pyruvate in the cytosol. Isochorismatase (EC 3.3.2.1), encoded by contig00025_22. Rhea 11112, 11113; KEGG R03037; MetaNetX MNXR100785.
- 2,3-Dihydro-2,3-dihydroxybenzoate + NAD+ <=> 2,3-Dihydroxybenzoate + H+ + NADH in the cytosol. 2,3-dihydro-2,3-dihydroxybenzoate dehydrogenase (EC 1.3.1.28), encoded by contig00015_138. Rhea 23824, 23825; KEGG R01505; MetaNetX MNXR97368.
- ATP + Lipoate + H+ => Lipoyl-AMP + Diphosphate in the cytosol. Lipoate-ATP adenylate transferase (EC 2.7.7.63, 6.3.1.20), encoded by contig00010_76. Rhea 12913, 12914; KEGG R07770; MetaNetX MNXR101081.
- Lipoyl-AMP => AMP + Lipoate (protein bound) in the cytosol. Lipoyl-adenylate protein ligase, encoded by contig00010_76. MetaNetX MNXR101080.
- 3-Methyl-2-oxobutanoate + H2O + 5,10-Methylenetetrahydrofolate => 2-Dehydropantoate + 5,6,7,8-Tetrahydrofolate in the cytosol. 3-methyl-2-oxobutanoate hydroxymethyltransferase (EC 2.1.2.11), encoded by contig00018_29. Rhea 11824, 11825; KEGG R01226; MetaNetX MNXR101702.
- 2-Dehydropantoate + H+ + NADPH => NADP+ + (R)-Pantoate in the cytosol. 2-dehydropantoate 2-reductase (EC 1.1.1.169), encoded by contig00001_502. Rhea 16233, 16234; KEGG R02472; MetaNetX MNXR97779.
- H2O + NAD+ => AMP + 2 H+ + NMN in the cytosol. NAD diphosphatase (EC 3.6.1.22, 3.6.1.9), encoded by contig00002_24 or contig00011_172 or contig00024_56 or contig00032_31. Rhea 11800, 11801; KEGG R00103; MetaNetX MNXR101861.
- ATP + H+ + NMN => NAD+ + Diphosphate in the cytosol. Nicotinamide-nucleotide adenylyltransferase (EC 2.7.7.1, 2.7.7.18), encoded by contig00006_27. Rhea 21360, 21361; KEGG R00137; MetaNetX MNXR95841.
- ATP + NAD+ => ADP + H+ + NADP+ in the cytosol. NAD kinase (EC 2.7.1.23), encoded by contig00014_122. Rhea 18629, 18630; KEGG R00104; MetaNetX MNXR101882.
- H2O + NAD+ => ADPribose + H+ + Nicotinamide in the cytosol. NAD nucleosidase (EC 3.2.2.5, 3.2.2.6, 3.5.1.-), no gene assigned. Rhea 16301, 16302; KEGG R00102; MetaNetX MNXR101888.
- H2O + Nicotinamide => Nicotinate + Ammonium in the cytosol. Nicotinamidase (EC 3.5.1.19), encoded by contig00020_4. Rhea 14545, 14546; KEGG R01268; MetaNetX MNXR101977.
- ATP + Deamino-NAD+ + Ammonium => AMP + H+ + NAD+ + Diphosphate in the cytosol. NAD synthase (nh3) (EC 6.3.1.5, 6.3.5.1), encoded by contig00026_52. Rhea 21188, 21189; KEGG R00189; MetaNetX MNXR101897.
- Dihydroxyacetone phosphate + L-Glutamine + D-Ribulose 5-phosphate => L-Glutamate + 3 H2O + H+ + Phosphate + Pyridoxal 5'-phosphate in the cytosol. PDBL_3, no gene assigned.
- H2O + Pyridoxal 5'-phosphate => Phosphate + Pyridoxal in the cytosol. Pyridoxal 5-phosphate phosphatase (EC 3.1.3.74), encoded by contig00014_93 or contig00017_49. Rhea 20533, 20534; KEGG R00173; MetaNetX MNXR103368.
- Dihydroxyacetone phosphate + L-Glutamine + Alpha-D-Ribose 5-phosphate => L-Glutamate + 3 H2O + H+ + Phosphate + Pyridoxal 5'-phosphate in the cytosol. PDBL_4, no gene assigned.
- 2-Succinyl-6-hydroxy-2,4-cyclohexadiene-1-carboxylate => H2O + O-Succinylbenzoate in the cytosol. O-succinylbenzoate-CoA synthase (EC 4.2.1.113), encoded by contig00005_172. Rhea 10196, 10197; KEGG R04031; MetaNetX MNXR108605.
- ATP + CoA + O-Succinylbenzoate => AMP + Diphosphate + O-Succinylbenzoyl-CoA in the cytosol. O-succinylbenzoate-CoA ligase (EC 6.2.1.26), encoded by contig00002_18. Rhea 17009, 17010; KEGG R04030; MetaNetX MNXR104612.
- O-Succinylbenzoyl-CoA => CoA + 1,4-Dihydroxy-2-naphthoate in the cytosol. Naphthoate synthase (EC 4.1.3.36), encoded by contig00002_16. Rhea 15525, 15526; KEGG R04150; MetaNetX MNXR102012.
- H+ + L-Threonine O-3-phosphate => D-1-Aminopropan-2-ol O-phosphate + CO2 in the cytosol. L threonine phosphate decarboxylase (EC 4.1.1.81), encoded by contig00003_26. Rhea 11492, 11493; KEGG R06530; MetaNetX MNXR104843.
- H2O + Pyridoxine 5'-phosphate => Phosphate + Pyridoxine in the cytosol. Pyridoxine 5-phosphate phosphatase (EC 3.1.3.74), encoded by contig00014_93 or contig00017_49. Rhea 25112, 25113; KEGG R01911; MetaNetX MNXR102440.
- ATP + Pyridoxine => ADP + H+ + Pyridoxine 5'-phosphate in the cytosol. Pyridoxine kinase (EC 2.7.1.35), no gene assigned. Rhea 25108, 25109; KEGG R01909; MetaNetX MNXR103362.

Subsystem: Cofactor and Prosthetic Group Biosynthesis